AGORA2 Eisenbergiella nov ERR2221178: Histidine metabolism
Organism: Eisenbergiella nov ERR2221178
11 reactions and 11 genes.

- ATP + 5-Phospho-alpha-D-ribose 1-diphosphate → Diphosphate + 1-(5-Phosphoribosyl)-ATP in the cytosol. ATP phosphoribosyltransferase (EC 2.4.2.17), encoded by ERR2221178.contigs.RAST.CDS.1358 or (unknown gene and ERR2221178.contigs.RAST.CDS.1357).
- H2O + 1-(5-Phosphoribosyl)-ATP → H+ + Diphosphate + 1-(5-Phosphoribosyl)-AMP in the cytosol. phosphoribosyl-ATP pyrophosphatase (EC 3.6.1.31), encoded by ERR2221178.contigs.RAST.CDS.1361 and ERR2221178.contigs.RAST.CDS.1361.
- H2O + 1-(5-Phosphoribosyl)-AMP → 1-(5-Phosphoribosyl)-5-[(5-phosphoribosylamino)methylideneamino]imidazole-4-carboxamide in the cytosol. phosphoribosyl-AMP cyclohydrolase (EC 3.5.4.19), encoded by ERR2221178.contigs.RAST.CDS.1361 and ERR2221178.contigs.RAST.CDS.1361.
- 1-(5-Phosphoribosyl)-5-[(5-phosphoribosylamino)methylideneamino]imidazole-4-carboxamide ⇌ 5-[(5-phospho-1-deoxyribulos-1-ylamino)methylideneamino]-1-(5-phosphoribosyl)imidazole-4-carboxamide in the cytosol. 1-(5-phosphoribosyl)-5-[(5-phosphoribosylamino)methylideneamino)imidazole-4-carboxamide isomerase (EC 5.3.1.16), encoded by ERR2221178.contigs.RAST.CDS.1361 or ERR2221178.contigs.RAST.CDS.3626.
- L-glutamine + 5-[(5-phospho-1-deoxyribulos-1-ylamino)methylideneamino]-1-(5-phosphoribosyl)imidazole-4-carboxamide → 5-Amino-1-(5-Phospho-D-ribosyl)imidazole-4-carboxamide + D-erythro-1-(Imidazol-4-yl)glycerol 3-phosphate + L-glutamate + H+ in the cytosol. Imidazole-glycerol-3-phosphate synthase (EC 2.4.2.-), encoded by ERR2221178.contigs.RAST.CDS.4566 and ERR2221178.contigs.RAST.CDS.4565.
- D-erythro-1-(Imidazol-4-yl)glycerol 3-phosphate → H2O + 3-(Imidazol-4-yl)-2-oxopropyl phosphate in the cytosol. imidazoleglycerol-phosphate dehydratase (EC 4.2.1.19), encoded by ERR2221178.contigs.RAST.CDS.1360.
- 2-Oxoglutarate + L-Histidinol phosphate ⇌ L-glutamate + 3-(Imidazol-4-yl)-2-oxopropyl phosphate in the cytosol. Histidinol-phosphate aminotransferase (EC 2.6.1.9), encoded by ERR2221178.contigs.RAST.CDS.2385 and unknown gene.
- H2O + L-Histidinol phosphate → L-Histidinol + phosphate in the cytosol. histidinol-phosphatase (EC 3.1.3.15), encoded by ERR2221178.contigs.RAST.CDS.5955.
- L-Histidinol + NAD+ ⇌ H+ + L-Histidinal + NADH in the cytosol. L-histidinol:NAD+ oxidoreductase, encoded by ERR2221178.contigs.RAST.CDS.1359.
- H2O + L-Histidinal + NAD+ → 2 H+ + L-histidine + NADH in the cytosol. L-histidinal:NAD+ oxidoreductase, encoded by ERR2221178.contigs.RAST.CDS.1359.
- H2O + imidazole-4-acetaldehyde + NAD+ → 2 H+ + imidazol-4-ylacetate + NADH in the cytosol. Imidazole Acetaldeyde Dehydrogenase (EC 1.2.1.3), encoded by ERR2221178.contigs.RAST.CDS.2340.